One subsystem of Path2Models BMID000000140599, a genome-scale metabolic model of Deinococcus geothermalis (strain DSM 11300): 1 reaction and 1 gene.
The model assigns no subsystems; reactions are grouped by the KEGG pathway of their KEGG reaction, so a group may be only a fragment of its pathway. Arrows are two-way because the pipeline did not curate directions.

reaction | equation | compartment | EC | gene rule | PMID
FMNH2:NAD+ oxidoreductase | 2 H(+) + NADH(2-) + flavin mononucleotide ⇌ FMNH2 + NAD(+) | intracellular | 1.5.1.-, 1.5.1.29, 1.5.1.39, 1.5.1.41, 1.5.1.42 | MetaCyc_GHMU_988_MONOMER | -

Subsystem: Biosynthesis of type II polyketide products